ecModel (SysBioChalmers/EnzymeConstrained_humanModels): Glycerophospholipid metabolism (part 1 of 3)
Organism: Homo sapiens
514 reactions and 118 genes.

1. HMR_7601, EC 1.14.99.19
   1-alkyl-2-acylglycerophosphoethanolamine + H+ + NADPH + O2 -> 2 H2O + NADP+ + O-1-alk-1-enyl-2-acyl-sn-glycero-3-phosphoethanolamine  (cytosol)

2. HMR_8423
   H+ + NADPH -> NADP+  (cytosol) Closed in the default model.

3. HMR_8522
   1-radyl-2-acyl-sn-glycero-3-phosphocholine + H2O -> 1-alkyl-2-lysoglycerol-3-phosphocholine + H+ + fatty acid pool  (cytosol)

4. RE3378C, EC 1.14.14.1
   1-alkyl-2-lysoglycerol-3-phosphocholine + H2O -> choline + H+ + 1-Alkyl-Sn-Glycerol 3-Phosphate  (cytosol)

5. RE3039C
   acetyl-CoA + 1-Alkyl-Sn-Glycerol 3-Phosphate -> CoA + 1-Alkyl-2-Acetyl-Sn-Glycerol 3-Phosphate  (cytosol)

6. Alkylacetylglycerophosphatase, EC 3.1.3.59
   H2O + 1-Alkyl-2-Acetyl-Sn-Glycerol 3-Phosphate -> 1-alkyl-2-acetyl-sn-glycerol + Pi  (cytosol)

7. Alkylacetylglycerophosphatase (reversible), EC 3.1.3.59
   1-alkyl-2-acetyl-sn-glycerol + Pi -> H2O + 1-Alkyl-2-Acetyl-Sn-Glycerol 3-Phosphate  (cytosol)

8. RE3039C (reversible)
   CoA + 1-Alkyl-2-Acetyl-Sn-Glycerol 3-Phosphate -> acetyl-CoA + 1-Alkyl-Sn-Glycerol 3-Phosphate  (cytosol)

9. (No1)
   acetyl-CoA [cytosol] + choline [cytosol] + 4.9751e-06 prot_P28329 [extracellular] -> acetylcholine [cytosol] + CoA [cytosol]
   Genes: CHAT

10. (arm)
   acetylcholine + H2O -> pmet_HMR_0641  (cytosol)
   Genes: ACHE or BCHE

11. (No1)
   pmet_HMR_0641 [cytosol] + 1.1906e-07 prot_P22303 [extracellular] -> acetate [cytosol] + choline [cytosol] + H+ [cytosol]
   Genes: ACHE

12. (arm)
   ATP + choline -> pmet_HMR_0636  (cytosol)
   Genes: CHKB or CHKA

13. (No1)
   pmet_HMR_0636 [cytosol] + 3.6155e-06 prot_Q9Y259 [extracellular] -> ADP [cytosol] + H+ [cytosol] + phosphocholine [cytosol]
   Genes: CHKB

14. (arm)
   CTP + H+ + phosphocholine -> pmet_HMR_0638  (cytosol)
   Genes: PCYT1B or PCYT1A

15. (No1)
   pmet_HMR_0638 [cytosol] + 8.3417e-06 prot_Q9Y5K3 [extracellular] -> CDP-choline [cytosol] + PPi [cytosol]
   Genes: PCYT1B

16. (arm)
   1,2-diacylglycerol-bile-PC pool + CDP-choline -> pmet_HMR_0468  (cytosol)
   Genes: CHPT1 or CEPT1

17. (No1)
   pmet_HMR_0468 [cytosol] + 0.99562 prot_Q8WUD6 [extracellular] -> bile-PC pool [cytosol] + CMP [cytosol] + H+ [cytosol]
   Genes: CHPT1

18. (No2)
   0.0046975 prot_Q9Y6K0 [extracellular] + pmet_HMR_0468 [cytosol] -> bile-PC pool [cytosol] + CMP [cytosol] + H+ [cytosol]
   Genes: CEPT1

19. (arm)
   1,2-diacylglycerol-LD-PC pool + CDP-choline -> pmet_HMR_0625  (cytosol)
   Genes: CHPT1 or CEPT1

20. (No1)
   0.99562 prot_Q8WUD6 [extracellular] + pmet_HMR_0625 [cytosol] -> CMP [cytosol] + H+ [cytosol] + PC-LD pool [cytosol]
   Genes: CHPT1

21. Phospholipase A2, EC 3.1.1.4
   H2O + PC-LD pool -> 2-lysolecithin pool + H+ + R Total 2 Position  (cytosol)
   Genes: PLA2G3 or PLA2G4A or PLA2G12A or PLA2G5 or PLA2G2F or PLA2G6 or PLA2G4E or PLA2G2A or PLA2G4B Closed in the default model.

22. Alkyl Glycerol Phosphate Acyltransferase
   alkyl-glycerone-3-phosphate + H+ + R Total 2 Position -> 2-acyl-1-alkyl-sn-glycero-3-phosphate + H2O  (cytosol) Closed in the default model.

23. Lysophospholipase
   2-lysolecithin pool + H2O -> H+ + sn-glycerol-3-PC + R Total  (cytosol)
   Genes: LGALS13 or CLC or PLA2G4A Closed in the default model.

24. (No1)
   H2O [cytosol] + sn-glycerol-3-PC [cytosol] + 1.2626e-06 prot_Q9NPB8 [extracellular] -> choline [cytosol] + H+ [cytosol] + sn-glycerol-3-phosphate [cytosol]
   Genes: GPCPD1

25. (No1)
   sn-glycerol-3-phosphate [cytosol] + ubiquinone [mitochondria] + 8.3417e-06 prot_P43304 [extracellular] -> DHAP [cytosol] + ubiquinol [mitochondria]
   Genes: GPD2

26. (No1)
   DHAP [cytosol] + H+ [cytosol] + NADPH [cytosol] + 1.1574e-06 prot_P21695 [extracellular] -> NADP+ [cytosol] + sn-glycerol-3-phosphate [cytosol]
   Genes: GPD1

27. (No1)
   FAD [cytosol] + sn-glycerol-3-phosphate [cytosol] + 8.3417e-06 prot_P43304 [extracellular] -> DHAP [cytosol] + FADH2 [cytosol]
   Genes: GPD2

28. (arm)
   DHAP + H+ + NADH -> pmet_HMR_0479  (cytosol)
   Genes: GPD1L or GPD1

29. (No1)
   pmet_HMR_0479 [cytosol] + 1.1574e-06 prot_Q8N335 [extracellular] -> NAD+ [cytosol] + sn-glycerol-3-phosphate [cytosol]
   Genes: GPD1L

30. Phosphatidyl-CMP: Glycerophosphate Phosphatidyltransferase (No1)
   sn-glycerol-3-phosphate [cytosol] + CDP-diacylglycerol-CL pool [cytosol] + 2.3148e-05 prot_Q32NB8 [extracellular] -> CMP [cytosol] + H+ [cytosol] + PGP-CL pool [cytosol]
   Genes: PGS1

31. Phosphatidylglycerol Phosphate Phosphatase (Homo Sapiens) (No1)
   H2O [cytosol] + PGP-CL pool [cytosol] + 1.0767e-06 prot_Q8WUK0 [extracellular] -> Pi [cytosol] + PG-CL pool [cytosol]
   Genes: PTPMT1

32. Cardiolipin Synthase (Homo Sapiens) (No1)
   PG-CL pool [cytosol] + CDP-diacylglycerol-CL pool [cytosol] + 67.7507 prot_Q9UJA2 [extracellular] -> CL pool [cytosol] + CMP [cytosol] + H+ [cytosol]
   Genes: CRLS1

33. (reversible) (No1)
   CMP [cytosol] + 2 H+ [cytosol] + sn-glycerol-3-phosphate [cytosol] + 1.1574e-06 prot_Q3LIE5 [extracellular] -> CDP-glycerol [cytosol] + H2O [cytosol]
   Genes: ADPRM

34. (No1)
   CDP-glycerol [cytosol] + H2O [cytosol] + 2.9056e-06 prot_Q3LIE5 [extracellular] -> CMP [cytosol] + 2 H+ [cytosol] + sn-glycerol-3-phosphate [cytosol]
   Genes: ADPRM

35. (No2)
   1.1574e-06 prot_P21695 [extracellular] + pmet_HMR_0479 [cytosol] -> NAD+ [cytosol] + sn-glycerol-3-phosphate [cytosol]
   Genes: GPD1

36. Alkaline Phosphatase (arm)
   DHAP + H2O -> pmet_ALKP  (cytosol)
   Genes: ALPL or ALPP or ALPG or ALPI

37. Alkaline Phosphatase (No1)
   2.8607e-07 prot_P05186 [extracellular] + pmet_ALKP [cytosol] -> Pi [cytosol] + glycerone [cytosol]
   Genes: ALPL

38. Alkaline Phosphatase (No2)
   2.8607e-07 prot_P05187 [extracellular] + pmet_ALKP [cytosol] -> Pi [cytosol] + glycerone [cytosol]
   Genes: ALPP

39. Alkaline Phosphatase (No3)
   2.8607e-07 prot_P10696 [extracellular] + pmet_ALKP [cytosol] -> Pi [cytosol] + glycerone [cytosol]
   Genes: ALPG

40. Alkaline Phosphatase (No4)
   2.8607e-07 prot_P09923 [extracellular] + pmet_ALKP [cytosol] -> Pi [cytosol] + glycerone [cytosol]
   Genes: ALPI

41. (No1)
   H2O [cytosol] + sn-glycerol-3-PC [cytosol] + 4.2735e-06 prot_Q6UWR7 [extracellular] -> glycerol [cytosol] + H+ [cytosol] + phosphocholine [cytosol]
   Genes: ENPP6

42. (arm)
   ATP + glycerol -> pmet_HMR_0450  (cytosol)
   Genes: GK5 or GK2 or GK or GK3

43. (No1)
   1.6633e-07 prot_Q6ZS86 [extracellular] + pmet_HMR_0450 [cytosol] -> ADP [cytosol] + H+ [cytosol] + sn-glycerol-3-phosphate [cytosol]
   Genes: GK5

44. (No2)
   1.6633e-07 prot_Q14410 [extracellular] + pmet_HMR_0450 [cytosol] -> ADP [cytosol] + H+ [cytosol] + sn-glycerol-3-phosphate [cytosol]
   Genes: GK2

45. (No3)
   1.6633e-07 prot_P32189 [extracellular] + pmet_HMR_0450 [cytosol] -> ADP [cytosol] + H+ [cytosol] + sn-glycerol-3-phosphate [cytosol]
   Genes: GK

46. (No4)
   1.6633e-07 prot_Q14409 [extracellular] + pmet_HMR_0450 [cytosol] -> ADP [cytosol] + H+ [cytosol] + sn-glycerol-3-phosphate [cytosol]
   Genes: GK3

47. (No1)
   H2O [cytosol] + phosphocholine [cytosol] + 0.00014029 prot_Q8TCT1 [extracellular] -> choline [cytosol] + Pi [cytosol]
   Genes: PHOSPHO1

48. Glycerophosphocholine Phosphodiesterase (No1)
   H2O [cytosol] + sn-glycerol-3-PC [cytosol] + 1.2626e-06 prot_Q9NPB8 [extracellular] -> choline [cytosol] + H+ [cytosol] + Glycerol 2-Phosphate [cytosol]
   Genes: GPCPD1

49. (arm)
   2-lysolecithin pool + acyl-CoA pool -> pmet_HMR_0632  (cytosol)
   Genes: LPCAT2 or LPCAT3 or LPCAT1 or LPCAT4

50. (No1)
   0.00038389 prot_Q7L5N7 [extracellular] + pmet_HMR_0632 [cytosol] -> CoA [cytosol] + PC-LD pool [cytosol]
   Genes: LPCAT2

51. Sphingomyelin Synthase, Formation of Sm (D18:1/14:0), EC 2.7.8.27
   ceramide pool + PC-LD pool -> 1,2-diacylglycerol-LD-TAG pool + Sm (D18:1/14:0), Sphingomyelin  (cytosol)
   Genes: SGMS2 or SGMS1 Closed in the default model.

52. Sphingomyelin Synthase, Formation of Sm (D18:1/21:0), EC 2.7.8.27
   ceramide pool + PC-LD pool -> 1,2-diacylglycerol-LD-TAG pool + Sm (D18:1/21:0), Sphingomyelin  (cytosol)
   Genes: SGMS2 or SGMS1 Closed in the default model.

53. Sphingomyelin Synthase, Formation of Sm (D18:1/22:1), EC 2.7.8.27
   ceramide pool + PC-LD pool -> 1,2-diacylglycerol-LD-TAG pool + Sm (D18:1/22:1), Sphingomyelin  (cytosol)
   Genes: SGMS2 or SGMS1 Closed in the default model.

54. Sphingomyelin Synthase, Formation of Sm (D18:1/22:0), EC 2.7.8.27
   ceramide pool + PC-LD pool -> 1,2-diacylglycerol-LD-TAG pool + Sm (D18:1/22:0), Sphingomyelin  (cytosol)
   Genes: SGMS2 or SGMS1 Closed in the default model.

55. Sphingomyelin Synthase, Formation of Sm (D18:1/23:0), EC 2.7.8.27
   ceramide pool + PC-LD pool -> 1,2-diacylglycerol-LD-TAG pool + Sm (D18:1/23:0), Sphingomyelin  (cytosol)
   Genes: SGMS2 or SGMS1 Closed in the default model.

56. Sphingomyelin Synthase, Formation of Sm (D18:0/24:1), EC 2.7.8.27
   ceramide pool + PC-LD pool -> 1,2-diacylglycerol-LD-TAG pool + Sm (D18:0/24:1), Sphingomyelin  (cytosol)
   Genes: SGMS2 or SGMS1 Closed in the default model.

57. Sphingomyelin Synthase, Formation of Sm (D18:0/24:0), EC 2.7.8.27
   ceramide pool + PC-LD pool -> 1,2-diacylglycerol-LD-TAG pool + Sm (D18:0/24:0), Sphingomyelin  (cytosol)
   Genes: SGMS2 or SGMS1 Closed in the default model.

58. Sphingomyelin Synthase, Formation of Sm (D18:0/24:0), EC 2.7.8.27
   ceramide pool + PC-LD pool -> 1,2-diacylglycerol-LD-TAG pool + Sm (D18:0/25:0), Sphingomyelin  (cytosol)
   Genes: SGMS2 or SGMS1 Closed in the default model.

59. Sphingomyelin Synthase, Formation of Sm (D18:1/15:0), EC 2.7.8.27
   ceramide pool + PC-LD pool -> 1,2-diacylglycerol-LD-TAG pool + Sm (D18:1/15:0), Sphingomyelin  (cytosol)
   Genes: SGMS2 or SGMS1 Closed in the default model.

60. Sphingomyelin Synthase, Formation of Sm (D18:1/16:1), EC 2.7.8.27
   ceramide pool + PC-LD pool -> 1,2-diacylglycerol-LD-TAG pool + Sm (D18:1/16:1), Sphingomyelin  (cytosol)
   Genes: SGMS2 or SGMS1 Closed in the default model.

61. Sphingomyelin Synthase, Formation of Sm (D18:1/16:0), EC 2.7.8.27
   ceramide pool + PC-LD pool -> 1,2-diacylglycerol-LD-TAG pool + Sm (D18:1/16:0), Sphingomyelin  (cytosol)
   Genes: SGMS2 or SGMS1 Closed in the default model.

62. Sphingomyelin Synthase, Formation of Sm (D18:1/17:0), EC 2.7.8.27
   ceramide pool + PC-LD pool -> 1,2-diacylglycerol-LD-TAG pool + Sm (D18:1/17:0), Sphingomyelin  (cytosol)
   Genes: SGMS2 or SGMS1 Closed in the default model.

63. Sphingomyelin Synthase, Formation of Sm (D18:1/18:0), EC 2.7.8.27
   ceramide pool + PC-LD pool -> 1,2-diacylglycerol-LD-TAG pool + Sm (D18:1/18:0), Sphingomyelin  (cytosol)
   Genes: SGMS2 or SGMS1 Closed in the default model.

64. Sphingomyelin Synthase, Formation of Sm (D18:1/18:1), EC 2.7.8.27
   ceramide pool + PC-LD pool -> 1,2-diacylglycerol-LD-TAG pool + Sm (D18:1/18:1), Sphingomyelin  (cytosol)
   Genes: SGMS2 or SGMS1 Closed in the default model.

65. Sphingomyelin Synthase, Formation of Sm (D18:1/20:1), EC 2.7.8.27
   ceramide pool + PC-LD pool -> 1,2-diacylglycerol-LD-TAG pool + Sm (D18:1/20:1), Sphingomyelin  (cytosol)
   Genes: SGMS2 or SGMS1 Closed in the default model.

66. Sphingomyelin Synthase, Formation of Sm (D18:1/20:0), EC 2.7.8.27
   ceramide pool + PC-LD pool -> 1,2-diacylglycerol-LD-TAG pool + Sm (D18:1/20:0), Sphingomyelin  (cytosol)
   Genes: SGMS2 or SGMS1 Closed in the default model.

67. Formation of 1-Myristoylglycerophosphocholine by Phospholipase A2, EC 3.1.1.4
   H2O + PC-LD pool -> H+ + R Total 2 Position + 1-Myristoylglycerophosphocholine  (cytosol)
   Genes: PLA2G3 or PLA2G4A or PLA2G12A or PLA2G5 or PLA2G2F or PLA2G6 or PLA2G4E or PLA2G2A or PLA2G4B Closed in the default model.

68. Formation of 1-Oleoylglycerophosphocholine (Delta 9) by Phospholipase A2, EC 3.1.1.4
   H2O + PC-LD pool -> H+ + R Total 2 Position + 1-Oleoylglycerophosphocholine (Delta 9)  (cytosol)
   Genes: PLA2G3 or PLA2G4A or PLA2G12A or PLA2G5 or PLA2G2F or PLA2G6 or PLA2G4E or PLA2G2A or PLA2G4B Closed in the default model.

69. Formation of 1-Palmitoleoylglycerophosphocholine (Delta 9) by Phospholipase A2, EC 3.1.1.4
   H2O + PC-LD pool -> H+ + R Total 2 Position + 1-Palmitoleoylglycerophosphocholine (Delta 9)  (cytosol)
   Genes: PLA2G3 or PLA2G4A or PLA2G12A or PLA2G5 or PLA2G2F or PLA2G6 or PLA2G4E or PLA2G2A or PLA2G4B Closed in the default model.

70. Formation of 1-Palmitoylglycerophosphocholine by Phospholipase A2, EC 3.1.1.4
   H2O + PC-LD pool -> H+ + R Total 2 Position + 1-Palmitoylglycerophosphocholine  (cytosol)
   Genes: PLA2G3 or PLA2G4A or PLA2G12A or PLA2G5 or PLA2G2F or PLA2G6 or PLA2G4E or PLA2G2A or PLA2G4B Closed in the default model.

71. Formation of 1-Stearoylglycerophosphocholine by Phospholipase A2, EC 3.1.1.4
   H2O + PC-LD pool -> H+ + R Total 2 Position + 1-Stearoylglycerophosphocholine  (cytosol)
   Genes: PLA2G3 or PLA2G4A or PLA2G12A or PLA2G5 or PLA2G2F or PLA2G6 or PLA2G4E or PLA2G2A or PLA2G4B Closed in the default model.

72. Formation of 2-Linoleoylglycerophosphocholine by Phospholipase A2, EC 3.1.1.4
   H2O + PC-LD pool -> H+ + R Total 2 Position + 2-Linoleoylglycerophosphocholine  (cytosol)
   Genes: PLA2G3 or PLA2G4A or PLA2G12A or PLA2G5 or PLA2G2F or PLA2G6 or PLA2G4E or PLA2G2A or PLA2G4B Closed in the default model.

73. Formation of 2-Oleoylglycerophosphocholine by Phospholipase A2, EC 3.1.1.4
   H2O + PC-LD pool -> H+ + R Total 2 Position + 2-Oleoylglycerophosphocholine  (cytosol)
   Genes: PLA2G3 or PLA2G4A or PLA2G12A or PLA2G5 or PLA2G2F or PLA2G6 or PLA2G4E or PLA2G2A or PLA2G4B Closed in the default model.

74. Formation of 2-Palmitoylglycerophosphocholine by Phospholipase A2, EC 3.1.1.4
   H2O + PC-LD pool -> H+ + R Total 2 Position + 2-Palmitoylglycerophosphocholine  (cytosol)
   Genes: PLA2G3 or PLA2G4A or PLA2G12A or PLA2G5 or PLA2G2F or PLA2G6 or PLA2G4E or PLA2G2A or PLA2G4B Closed in the default model.

75. Formation of 2-Stearoylglycerophosphocholine by Phospholipase A2, EC 3.1.1.4
   H2O + PC-LD pool -> H+ + R Total 2 Position + 2-Stearoylglycerophosphocholine  (cytosol)
   Genes: PLA2G3 or PLA2G4A or PLA2G12A or PLA2G5 or PLA2G2F or PLA2G6 or PLA2G4E or PLA2G2A or PLA2G4B Closed in the default model.

76. Formation of 1-Pentadecanoylglycerophosphocholine, Sn1-Lpc (15:0) by Phospholipase A2, EC 3.1.1.4
   H2O + PC-LD pool -> H+ + R Total 2 Position + 1-Pentadecanoylglycerophosphocholine, Sn1-Lpc (15:0)  (cytosol)
   Genes: PLA2G3 or PLA2G4A or PLA2G12A or PLA2G5 or PLA2G2F or PLA2G6 or PLA2G4E or PLA2G2A or PLA2G4B Closed in the default model.

77. Formation of 1-Arachidonoyl-Glycero-3-Phosphocholine by Phospholipase A2, EC 3.1.1.4
   H2O + PC-LD pool -> H+ + R Total 2 Position + 1-Arachidonoyl-Glycero-3-Phosphocholine  (cytosol)
   Genes: PLA2G3 or PLA2G4A or PLA2G12A or PLA2G5 or PLA2G2F or PLA2G6 or PLA2G4E or PLA2G2A or PLA2G4B Closed in the default model.

78. Formation of 1-Octadeca-Trienoylglycerophosphocholine, Sn1-Lpc (18:3, Delta 9, 12, 15) by Phospholipase A2, EC 3.1.1.4
   H2O + PC-LD pool -> H+ + R Total 2 Position + 1-Octadeca-Trienoylglycerophosphocholine, Sn1-Lpc (18:3, Delta 9, 12, 15)  (cytosol)
   Genes: PLA2G3 or PLA2G4A or PLA2G12A or PLA2G5 or PLA2G2F or PLA2G6 or PLA2G4E or PLA2G2A or PLA2G4B Closed in the default model.

79. Formation of 1-Octadeca-Trienoylglycerophosphocholine, Sn1-Lpc (18:3, Delta 6, 9, 12) by Phospholipase A2, EC 3.1.1.4
   H2O + PC-LD pool -> H+ + R Total 2 Position + 1-Octadeca-Trienoylglycerophosphocholine, Sn1-Lpc (18:3, Delta 6, 9, 12)  (cytosol)
   Genes: PLA2G3 or PLA2G4A or PLA2G12A or PLA2G5 or PLA2G2F or PLA2G6 or PLA2G4E or PLA2G2A or PLA2G4B Closed in the default model.

80. Formation of 1-NoNADecanoylglycerophosphocholine, Sn1-Lpc (19:0) by Phospholipase A2, EC 3.1.1.4
   H2O + PC-LD pool -> H+ + R Total 2 Position + 1-Nonadecanoylglycerophosphocholine, Sn1-Lpc (19:0)  (cytosol)
   Genes: PLA2G3 or PLA2G4A or PLA2G12A or PLA2G5 or PLA2G2F or PLA2G6 or PLA2G4E or PLA2G2A or PLA2G4B Closed in the default model.

81. Formation of 1-Eicosenoylglycerophosphocholine (Delta 11) , Sn1-Lpc (20:1) by Phospholipase A2, EC 3.1.1.4
   H2O + PC-LD pool -> H+ + R Total 2 Position + 1-Eicosenoylglycerophosphocholine (Delta 11) ,Sn1-Lpc (20:1)  (cytosol)
   Genes: PLA2G3 or PLA2G4A or PLA2G12A or PLA2G5 or PLA2G2F or PLA2G6 or PLA2G4E or PLA2G2A or PLA2G4B Closed in the default model.

82. Formation of 1-Eicosatetraenoylglycerophosphocholine (Delta 8, 11, 14, 17), Sn1-Lpc (20:4) by Phospholipase A2, EC 3.1.1.4
   H2O + PC-LD pool -> H+ + R Total 2 Position + 1-Eicosatetraenoylglycerophosphocholine (Delta 8, 11, 14, 17), Sn1-Lpc (20:4)  (cytosol)
   Genes: PLA2G3 or PLA2G4A or PLA2G12A or PLA2G5 or PLA2G2F or PLA2G6 or PLA2G4E or PLA2G2A or PLA2G4B Closed in the default model.

83. Formation of 1-Eicosapentenoylglycerophosphocholine (Delta 5, 8, 11, 14, 17), Sn1-Lpc (20:5) by Phospholipase A2, EC 3.1.1.4
   H2O + PC-LD pool -> H+ + R Total 2 Position + 1-Eicosapentenoylglycerophosphocholine (Delta 5, 8, 11, 14, 17), Sn1-Lpc (20:5)  (cytosol)
   Genes: PLA2G3 or PLA2G4A or PLA2G12A or PLA2G5 or PLA2G2F or PLA2G6 or PLA2G4E or PLA2G2A or PLA2G4B Closed in the default model.

84. Formation of 1-Docosatetraenoylglycerophosphocholine (Delta 7, 10, 13, 16), Sn1-Lpc (22:4) by Phospholipase A2, EC 3.1.1.4
   H2O + PC-LD pool -> H+ + R Total 2 Position + 1-Docosatetraenoylglycerophosphocholine (Delta 7, 10, 13, 16), Sn1-Lpc (22:4)  (cytosol)
   Genes: PLA2G3 or PLA2G4A or PLA2G12A or PLA2G5 or PLA2G2F or PLA2G6 or PLA2G4E or PLA2G2A or PLA2G4B Closed in the default model.

85. Formation of 1-Docosapentenoylglycerophosphocholine (Delta 7, 10, 13, 16, 19), Sn1-Lpc (22:5)-W3 by Phospholipase A2, EC 3.1.1.4
   H2O + PC-LD pool -> H+ + R Total 2 Position + 1-Docosapentenoylglycerophosphocholine (Delta 7, 10, 13, 16, 19), Sn1-Lpc (22:5)-W3  (cytosol)
   Genes: PLA2G3 or PLA2G4A or PLA2G12A or PLA2G5 or PLA2G2F or PLA2G6 or PLA2G4E or PLA2G2A or PLA2G4B Closed in the default model.

86. Formation of 1-Docosapentenoylglycerophosphocholine (Delta 4, 7, 10, 13, 16), Sn1-Lpc (22:5)-W6 by Phospholipase A2, EC 3.1.1.4
   H2O + PC-LD pool -> H+ + R Total 2 Position + 1-Docosapentenoylglycerophosphocholine (Delta 4, 7, 10, 13, 16), Sn1-Lpc (22:5)-W6  (cytosol)
   Genes: PLA2G3 or PLA2G4A or PLA2G12A or PLA2G5 or PLA2G2F or PLA2G6 or PLA2G4E or PLA2G2A or PLA2G4B Closed in the default model.

87. Formation of 1-Docosahexenoylglycerophosphocholine (Delta 4, 7, 10, 13, 16, 19), Sn1-Lpc (22:6) by Phospholipase A2, EC 3.1.1.4
   H2O + PC-LD pool -> H+ + R Total 2 Position + 1-Docosahexenoylglycerophosphocholine (Delta 4, 7, 10, 13, 16, 19), Sn1-Lpc (22:6)  (cytosol)
   Genes: PLA2G3 or PLA2G4A or PLA2G12A or PLA2G5 or PLA2G2F or PLA2G6 or PLA2G4E or PLA2G2A or PLA2G4B Closed in the default model.

88. Formation of 1-Dihomo-Linolenoylglycerophosphocholine (20:3, Delta 8, 11, 14), Lysopc A C20:3 by Phospholipase A2, EC 3.1.1.4
   H2O + PC-LD pool -> H+ + R Total 2 Position + 1-Dihomo-Linolenoylglycerophosphocholine (20:3, Delta 8, 11, 14), Lysopc A C20:3  (cytosol)
   Genes: PLA2G3 or PLA2G4A or PLA2G12A or PLA2G5 or PLA2G2F or PLA2G6 or PLA2G4E or PLA2G2A or PLA2G4B Closed in the default model.

89. Formation of 1-Lignocericylglycerophosphocholine (24:0), Lysopc A C24 by Phospholipase A2, EC 3.1.1.4
   H2O + PC-LD pool -> H+ + R Total 2 Position + 1-Lignocericylglycerophosphocholine (24:0), Lysopc A C24  (cytosol)
   Genes: PLA2G3 or PLA2G4A or PLA2G12A or PLA2G5 or PLA2G2F or PLA2G6 or PLA2G4E or PLA2G2A or PLA2G4B Closed in the default model.

90. Formation of Lysopc A C26:1 (Delta 5) by Phospholipase A2, EC 3.1.1.4
   H2O + PC-LD pool -> H+ + R Total 2 Position + Lysopc A C26:1 (Delta 5)  (cytosol)
   Genes: PLA2G3 or PLA2G4A or PLA2G12A or PLA2G5 or PLA2G2F or PLA2G6 or PLA2G4E or PLA2G2A or PLA2G4B Closed in the default model.

91. Formation of Lysopc A C28:1 (Delta 5) by Phospholipase A2, EC 3.1.1.4
   H2O + PC-LD pool -> H+ + R Total 2 Position + Lysopc A C28:1 (Delta 5)  (cytosol)
   Genes: PLA2G3 or PLA2G4A or PLA2G12A or PLA2G5 or PLA2G2F or PLA2G6 or PLA2G4E or PLA2G2A or PLA2G4B Closed in the default model.

92. Formation of Lysopc A C28:0 by Phospholipase A2, EC 3.1.1.4
   H2O + PC-LD pool -> H+ + R Total 2 Position + Lysopc A C28:0  (cytosol)
   Genes: PLA2G3 or PLA2G4A or PLA2G12A or PLA2G5 or PLA2G2F or PLA2G6 or PLA2G4E or PLA2G2A or PLA2G4B Closed in the default model.

93. Formation of 1-Docosahexaenoylglycerophosphocholine by Phospholipase A2, EC 3.1.1.4
   H2O + PC-LD pool -> H+ + R Total 2 Position + 1-Docosahexaenoylglycerophosphocholine  (cytosol)
   Genes: PLA2G3 or PLA2G4A or PLA2G12A or PLA2G5 or PLA2G2F or PLA2G6 or PLA2G4E or PLA2G2A or PLA2G4B Closed in the default model.

94. Formation of 1-Eicosadienoylglycerophosphocholine (Delta 11, 14) by Phospholipase A2, EC 3.1.1.4
   H2O + PC-LD pool -> H+ + R Total 2 Position + 1-Eicosadienoylglycerophosphocholine (Delta 11,14)  (cytosol)
   Genes: PLA2G3 or PLA2G4A or PLA2G12A or PLA2G5 or PLA2G2F or PLA2G6 or PLA2G4E or PLA2G2A or PLA2G4B Closed in the default model.

95. Formation of 1-Eicosatrienoylglycerophosphocholine (Delta 11, 14, 17) by Phospholipase A2, EC 3.1.1.4
   H2O + PC-LD pool -> H+ + R Total 2 Position + 1-Eicosatrienoylglycerophosphocholine (Delta 11, 14, 17)  (cytosol)
   Genes: PLA2G3 or PLA2G4A or PLA2G12A or PLA2G5 or PLA2G2F or PLA2G6 or PLA2G4E or PLA2G2A or PLA2G4B Closed in the default model.

96. Formation of 1-Heptadecanoylglycerophosphocholine by Phospholipase A2, EC 3.1.1.4
   H2O + PC-LD pool -> H+ + R Total 2 Position + 1-Heptadecanoylglycerophosphocholine  (cytosol)
   Genes: PLA2G3 or PLA2G4A or PLA2G12A or PLA2G5 or PLA2G2F or PLA2G6 or PLA2G4E or PLA2G2A or PLA2G4B Closed in the default model.

97. Formation of 1-Linoleoylglycerophosphocholine (Delta 9, 12) by Phospholipase A2, EC 3.1.1.4
   H2O + PC-LD pool -> H+ + R Total 2 Position + 1-Linoleoylglycerophosphocholine (Delta 9,12)  (cytosol)
   Genes: PLA2G3 or PLA2G4A or PLA2G12A or PLA2G5 or PLA2G2F or PLA2G6 or PLA2G4E or PLA2G2A or PLA2G4B Closed in the default model.

98. Formation of VLDL
   0.2 apoB100 + 0.2 apoC1 + 0.2 apoC2 + 0.2 apoC3 + 2 cholesterol + 2 PC-LD pool + 5 TAG-VLDL pool -> Very Low Density Lipoprotein  (cytosol) Closed in the default model.

99. Secretion of VLDL
   Very Low Density Lipoprotein [cytosol] -> Very Low Density Lipoprotein [extracellular]

100. Degradation of VLDL
   5 H2O + Very Low Density Lipoprotein -> 2 cholesterol + 5 glycerol + 2 PC-LD pool + 5 R Total + 5 R Total 2 Position + 5 R Total 3 Position + 0.2 apoB100 + 0.2 apoC1 + 0.2 apoC2 + 0.2 apoC3  (extracellular) Closed in the default model.

101. Formation of IDL
   4 cholesterol + 4 TAG-VLDL pool + 0.5 apoB100 + 0.5 apoE -> Intermediate Density Lipoprotein  (extracellular) Closed in the default model.

102. Degradation of IDL
   4 H2O + Intermediate Density Lipoprotein -> 4 cholesterol + 4 glycerol + 4 R Total + 4 R Total 2 Position + 4 R Total 3 Position + 0.5 apoB100 + 0.5 apoE  (extracellular) Closed in the default model.

103. Formation of LDL
   5 cholesterol + 2 PC-LD pool + TAG-VLDL pool + 2 apoB100 -> Low Density Lipoprotein  (extracellular) Closed in the default model.

104. Degradation of LDL
   H2O + Low Density Lipoprotein -> 5 cholesterol + glycerol + 2 PC-LD pool + R Total + R Total 2 Position + R Total 3 Position + 2 apoB100  (extracellular) Closed in the default model.

105. Formation of HDL
   apoA1 + 2 cholesterol + 2 PC-LD pool + TAG-VLDL pool + apoC1 + apoC2 + apoC3 + apoE -> High Density Lipoprotein  (extracellular) Closed in the default model.

106. Degradation of HDL
   H2O + High Density Lipoprotein -> apoA1 + 2 cholesterol + glycerol + 2 PC-LD pool + R Total + R Total 2 Position + R Total 3 Position + apoC1 + apoC2 + apoC3 + apoE  (extracellular) Closed in the default model.

107. Phospholipase A2, EC 3.1.1.4
   H2O + PC-LD pool -> H+ + 2-lysolecithin pool + R Total 2 Position  (extracellular)
   Genes: PLA2G10 or PLA2G2D or PLA2G12A or PLA2G5 or PLA2G2F or PLA2G1B or PLA2G2A or PLA2G2E Closed in the default model.

108. Formation of Myelin Sheath
   cholesterol + PC-LD pool + PE-LD pool + PI pool + PS-LD pool + SM pool + sulfatide galactocerebroside -> Myelin Sheath  (cytosol) Closed in the default model.

109. (No1)
   PC-LD pool [cytosol] + serine [cytosol] + 0.00033333 prot_P48651 [extracellular] -> choline [cytosol] + PS-LD pool [cytosol]
   Genes: PTDSS1

110. (No1)
   H+ [cytosol] + PS-LD pool [cytosol] + 0.0052083 prot_Q9UG56 [extracellular] -> CO2 [cytosol] + PE-LD pool [cytosol]
   Genes: PISD

111. Formation of 1-Oleoylglycerophosphoethanolamine (Delta 9) by Phospholipase A2, EC 3.1.1.4
   H2O + PE-LD pool -> H+ + R Total 2 Position + 1-Oleoylglycerophosphoethanolamine (Delta 9)  (cytosol)
   Genes: PLA2G3 or PLA2G4A or PLA2G12A or PLA2G5 or PLA2G2F or PLA2G6 or PLA2G4E or PLA2G2A or PLA2G4B Closed in the default model.

112. Formation of 1-Palmitoylglycerophosphoethanolamine by Phospholipase A2, EC 3.1.1.4
   H2O + PE-LD pool -> H+ + R Total 2 Position + 1-Palmitoylglycerophosphoethanolamine  (cytosol)
   Genes: PLA2G3 or PLA2G4A or PLA2G12A or PLA2G5 or PLA2G2F or PLA2G6 or PLA2G4E or PLA2G2A or PLA2G4B Closed in the default model.

113. Formation of 2-Linoleoylglycerophosphoethanolamine by Phospholipase A2, EC 3.1.1.4
   H2O + PE-LD pool -> H+ + R Total 2 Position + 2-Linoleoylglycerophosphoethanolamine  (cytosol)
   Genes: PLA2G3 or PLA2G4A or PLA2G12A or PLA2G5 or PLA2G2F or PLA2G6 or PLA2G4E or PLA2G2A or PLA2G4B Closed in the default model.

114. Formation of 1-Arachidonoyl-Sn-Glycero-3-Phosphoethanolamine by Phospholipase A2, EC 3.1.1.4
   H2O + PE-LD pool -> H+ + R Total 2 Position + 1-Arachidonoyl-Sn-Glycero-3-Phosphoethanolamine  (cytosol)
   Genes: PLA2G3 or PLA2G4A or PLA2G12A or PLA2G5 or PLA2G2F or PLA2G6 or PLA2G4E or PLA2G2A or PLA2G4B Closed in the default model.

115. Formation of 1-Eicosatrienoylglycerophosphoethanolamine (Delta 11, 14, 17), Lpe (20:3) by Phospholipase A2, EC 3.1.1.4
   H2O + PE-LD pool -> H+ + R Total 2 Position + 1-Eicosatrienoylglycerophosphoethanolamine (Delta 11, 14, 17), Lpe (20:3)  (cytosol)
   Genes: PLA2G3 or PLA2G4A or PLA2G12A or PLA2G5 or PLA2G2F or PLA2G6 or PLA2G4E or PLA2G2A or PLA2G4B Closed in the default model.

116. Formation of 1-Docosahexenoylglyceroethanolamine (Delta 4, 7, 10, 13, 16, 19), Lpe (22:6) by Phospholipase A2, EC 3.1.1.4
   H2O + PE-LD pool -> H+ + R Total 2 Position + 1-Docosahexenoylglyceroethanolamine (Delta 4, 7, 10, 13, 16, 19), Lpe (22:6)  (cytosol)
   Genes: PLA2G3 or PLA2G4A or PLA2G12A or PLA2G5 or PLA2G2F or PLA2G6 or PLA2G4E or PLA2G2A or PLA2G4B Closed in the default model.

117. Formation of 1-Docosatetraenoyglycerophosphoethanolamine (22:4, Delta 7, 10, 13, 16) by Phospholipase A2, EC 3.1.1.4
   H2O + PE-LD pool -> H+ + R Total 2 Position + 1-Docosatetraenoyglycerophosphoethanolamine (22:4, Delta 7, 10, 13, 16)  (cytosol)
   Genes: PLA2G3 or PLA2G4A or PLA2G12A or PLA2G5 or PLA2G2F or PLA2G6 or PLA2G4E or PLA2G2A or PLA2G4B Closed in the default model.

118. Formation of 1-Dihomo-Linolenoylglycerophosphoethanolamine (20:3, Delta 8, 11, 14) by Phospholipase A2, EC 3.1.1.4
   H2O + PE-LD pool -> H+ + R Total 2 Position + 1-Dihomo-Linolenoylglycerophosphoethanolamine (20:3, Delta 8, 11, 14)  (cytosol)
   Genes: PLA2G3 or PLA2G4A or PLA2G12A or PLA2G5 or PLA2G2F or PLA2G6 or PLA2G4E or PLA2G2A or PLA2G4B Closed in the default model.

119. Formation of 1-Didecanoylglycerophosphoethanolamine (C12:0 Pe) by Phospholipase A2, EC 3.1.1.4
   H2O + PE-LD pool -> H+ + R Total 2 Position + 1-Didecanoylglycerophosphoethanolamine (C12:0 Pe)  (cytosol)
   Genes: PLA2G3 or PLA2G4A or PLA2G12A or PLA2G5 or PLA2G2F or PLA2G6 or PLA2G4E or PLA2G2A or PLA2G4B Closed in the default model.

120. Formation of 1-Myristoylglycerophosphoethanolamine (C14:0 Pe) by Phospholipase A2, EC 3.1.1.4
   H2O + PE-LD pool -> H+ + R Total 2 Position + 1-Myristoylglycerophosphoethanolamine (C14:0 Pe)  (cytosol)
   Genes: PLA2G3 or PLA2G4A or PLA2G12A or PLA2G5 or PLA2G2F or PLA2G6 or PLA2G4E or PLA2G2A or PLA2G4B Closed in the default model.

121. Formation of 1-Hexadecenoylglycerophosphoethanolamine (C16:1 Pe, Delta 9) by Phospholipase A2, EC 3.1.1.4
   H2O + PE-LD pool -> H+ + R Total 2 Position + 1-Hexadecenoylglycerophosphoethanolamine (C16:1 Pe, Delta 9)  (cytosol)
   Genes: PLA2G3 or PLA2G4A or PLA2G12A or PLA2G5 or PLA2G2F or PLA2G6 or PLA2G4E or PLA2G2A or PLA2G4B Closed in the default model.

122. Formation of 1-Tridecanoylglycerophosphoethanolamine (C13:0 Pe) by Phospholipase A2, EC 3.1.1.4
   H2O + PE-LD pool -> H+ + R Total 2 Position + 1-Tridecanoylglycerophosphoethanolamine (C13:0 Pe)  (cytosol)
   Genes: PLA2G3 or PLA2G4A or PLA2G12A or PLA2G5 or PLA2G2F or PLA2G6 or PLA2G4E or PLA2G2A or PLA2G4B Closed in the default model.

123. Formation of 1-Pentadecanoylglycerophosphoethanolamine (C15:0 Pe) by Phospholipase A2, EC 3.1.1.4
   H2O + PE-LD pool -> H+ + R Total 2 Position + 1-Pentadecanoylglycerophosphoethanolamine (C15:0 Pe)  (cytosol)
   Genes: PLA2G3 or PLA2G4A or PLA2G12A or PLA2G5 or PLA2G2F or PLA2G6 or PLA2G4E or PLA2G2A or PLA2G4B Closed in the default model.

124. Formation of 1-Heptadecanoylglycerophosphoethanolamine (C17:0 Pe) by Phospholipase A2, EC 3.1.1.4
   H2O + PE-LD pool -> H+ + R Total 2 Position + 1-Heptadecanoylglycerophosphoethanolamine (C17:0 Pe)  (cytosol)
   Genes: PLA2G3 or PLA2G4A or PLA2G12A or PLA2G5 or PLA2G2F or PLA2G6 or PLA2G4E or PLA2G2A or PLA2G4B Closed in the default model.

125. Formation of 1-Linoleoylglycerophosphoethanolamine (Delta 9, 12) by Phospholipase A2, EC 3.1.1.4
   H2O + PE-LD pool -> H+ + R Total 2 Position + 1-Linoleoylglycerophosphoethanolamine (Delta 9,12)  (cytosol)
   Genes: PLA2G3 or PLA2G4A or PLA2G12A or PLA2G5 or PLA2G2F or PLA2G6 or PLA2G4E or PLA2G2A or PLA2G4B Closed in the default model.

126. (No1)
   PE-LD pool [cytosol] + serine [cytosol] + 0.00033333 prot_Q9BVG9 [extracellular] -> ethanolamine [cytosol] + PS-LD pool [cytosol]
   Genes: PTDSS2

127. HMR_0647, EC 4.3.1.7
   ethanolamine -> acetaldehyde + H+ + NH3  (cytosol)

128. (arm)
   ATP + ethanolamine -> pmet_HMR_0648  (cytosol)
   Genes: CHKB or CHKA or ETNK1 or ETNK2

129. (No1)
   5.1071e-06 prot_Q9Y259 [extracellular] + pmet_HMR_0648 [cytosol] -> ADP [cytosol] + ethanolamine-phosphate [cytosol] + H+ [cytosol]
   Genes: CHKB

130. (No1)
   ethanolamine-phosphate [cytosol] + H2O [cytosol] + 0.00012237 prot_Q8TCT1 [extracellular] -> ethanolamine [cytosol] + Pi [cytosol]
   Genes: PHOSPHO1

131. (No1)
   CTP [cytosol] + ethanolamine-phosphate [cytosol] + H+ [cytosol] + 0.0011111 prot_Q99447 [extracellular] -> CDP-ethanolamine [cytosol] + PPi [cytosol]
   Genes: PCYT2

132. (arm)
   1,2-diacylglycerol-LD-PE pool + CDP-ethanolamine -> pmet_HMR_0614  (cytosol)
   Genes: CEPT1 or SELENOI

133. (No1)
   0.0046975 prot_Q9Y6K0 [extracellular] + pmet_HMR_0614 [cytosol] -> CMP [cytosol] + H+ [cytosol] + PE-LD pool [cytosol]
   Genes: CEPT1

134. (arm)
   H2O + PE-LD pool -> pmet_HMR_0642  (cytosol)
   Genes: PLD1 or PLD3 or PLD2 or PLD4

135. (No1)
   0.00029869 prot_Q13393 [extracellular] + pmet_HMR_0642 [cytosol] -> ethanolamine [cytosol] + H+ [cytosol] + phosphatidate-LD-PE pool [cytosol]
   Genes: PLD1

136. (arm)
   H2O + phosphatidate-LD-PE pool -> pmet_HMR_0598  (cytosol)
   Genes: PLPP1 or LPIN2 or PLPPR2 or PLPPR4 or PLPPR3 or LPIN3 or LPIN1 or PLPP2 or PLPP5 or PLPP3 or PLPP4

137. (No1)
   7.8468e-07 prot_O14494 [extracellular] + pmet_HMR_0598 [cytosol] -> 1,2-diacylglycerol-LD-PE pool [cytosol] + Pi [cytosol]
   Genes: PLPP1

138. (No2)
   7.8468e-07 prot_Q92539 [extracellular] + pmet_HMR_0598 [cytosol] -> 1,2-diacylglycerol-LD-PE pool [cytosol] + Pi [cytosol]
   Genes: LPIN2

139. (No3)
   7.8468e-07 prot_Q96GM1 [extracellular] + pmet_HMR_0598 [cytosol] -> 1,2-diacylglycerol-LD-PE pool [cytosol] + Pi [cytosol]
   Genes: PLPPR2

140. (No4)
   7.8468e-07 prot_Q7Z2D5 [extracellular] + pmet_HMR_0598 [cytosol] -> 1,2-diacylglycerol-LD-PE pool [cytosol] + Pi [cytosol]
   Genes: PLPPR4

141. (No5)
   7.8468e-07 prot_Q6T4P5 [extracellular] + pmet_HMR_0598 [cytosol] -> 1,2-diacylglycerol-LD-PE pool [cytosol] + Pi [cytosol]
   Genes: PLPPR3